AGORA2 Aeromonas veronii AMC34: Pentose phosphate pathway
Organism: Aeromonas veronii AMC34
19 reactions and 25 genes.

1. Deoxyribokinase (DRBK), EC 2.7.1.15
   ATP + 2-deoxy-D-ribose → 2-deoxy-D-ribose 5-phosphate(2-) + ADP + H+  (cytosol)
   Genes: WP_005345390.1 or HMPREF1168_RS13970
   Rhea 30874; KEGG R02750; MetaNetX MNXR97781

2. 2-Deoxy-D-ribose-5-phosphate acetaldehyde-lyase (DRPAr), EC 4.1.2.4
   2-deoxy-D-ribose 5-phosphate(2-) ⇌ Acetaldehyde + Glyceraldehyde 3-phosphate  (cytosol)
   Genes: HMPREF1168_RS01150
   MetaNetX MNXR50871

3. 2-dehydro-3-deoxy-D-gluconate-6-phosphate (EDA_R), EC 4.1.2.14
   2-Dehydro-3-deoxy-D-gluconate 6-phosphate ⇌ Glyceraldehyde 3-phosphate + Pyruvate  (cytosol)
   Genes: 1073383.3.1073_1.peg or 1073383.3.2725_1.peg or 1073383.3.3671_1.peg
   MetaNetX MNXR55318

4. Transaldolase (TALA), EC 2.2.1.2
   Glyceraldehyde 3-phosphate + Sedoheptulose 7-phosphate ⇌ D-Erythrose 4-phosphate + D-Fructose 6-phosphate  (cytosol)
   Genes: 1073383.3.1851_41.peg or 1073383.3.2297_41.peg
   KEGG R01827; MetaNetX MNXR104715

5. Sedoheptulose 1,7-bisphosphate D-glyceraldehyde-3-phosphate-lyase (FBA3), EC 4.1.2.13
   Sedoheptulose 1,7-bisphosphate ⇌ Dihydroxyacetone phosphate + D-Erythrose 4-phosphate  (cytosol)
   Genes: HMPREF1168_RS00205
   MetaNetX MNXR2186

6. Transketolase (TKT2), EC 2.2.1.1
   D-Erythrose 4-phosphate + D-xylulose 5-phosphate(2-) ⇌ D-Fructose 6-phosphate + Glyceraldehyde 3-phosphate  (cytosol)
   Genes: 1073383.3.1868_42.peg
   KEGG R01830; MetaNetX MNXR104869

7. D-xylulose-5-phosphate:thiamin diphosphate glycolaldehydetransferase (TDPGAT)
   H+ + Thiamine diphosphate + D-xylulose 5-phosphate(2-) ⇌ alpha,beta-Dihydroxyethyl-ThDP + Glyceraldehyde 3-phosphate  (cytosol)
   Genes: WP_005343522.1

8. Transketolase (TKT1), EC 2.2.1.1
   alpha-D-Ribose 5-phosphate + D-xylulose 5-phosphate(2-) ⇌ Glyceraldehyde 3-phosphate + Sedoheptulose 7-phosphate  (cytosol)
   Genes: 1073383.3.1868_42.peg
   MetaNetX MNXR104868

9. ATPSedoheptulose 7-phosphate 1-phosphotransferase (PFK_3), EC 2.7.1.11
   ATP + Sedoheptulose 7-phosphate → ADP + H+ + Sedoheptulose 1,7-bisphosphate  (cytosol)
   Genes: HMPREF1168_RS14710
   MetaNetX MNXR4174

10. 2-Deoxy-D-Ribose 1-Phosphate 1, 5-Phosphomutase Ec:5.4.2.7 (r0570)
   2-Deoxy-D-ribose 1-phosphate ⇌ 2-deoxy-D-ribose 5-phosphate(2-)  (cytosol)
   Genes: WP_005341326.1 or HMPREF1168_RS01140
   MetaNetX MNXR4396

11. D-Glucono-1,5-lactone lactonohydrolase (G15LACH), EC 3.1.1.17
   Gluconolactone + H2O ⇌ D-gluconate + H+  (cytosol)
   Genes: WP_005346309.1
   MetaNetX MNXR5689

12. gluconokinase (GNK), EC 2.7.1.12
   ATP + D-gluconate → 6-Phospho-D-gluconate + ADP + H+  (cytosol)
   Genes: HMPREF1168_RS05290 or HMPREF1168_RS05290
   Rhea 19436; KEGG R01737; MetaNetX MNXR100390

13. 6-phosphogluconate dehydratase (EDD), EC 4.2.1.12
   6-Phospho-D-gluconate → 2-Dehydro-3-deoxy-D-gluconate 6-phosphate + H2O  (cytosol)
   Genes: 1073383.3.1072_2.peg
   MetaNetX MNXR1874

14. ATP:Sedoheptulose 1-Phosphotransferase (HMR_9800), EC 2.7.1.3
   Sedoheptulose + ATP ⇌ Sedoheptulose 1-phosphate + ADP + H+  (cytosol)
   Genes: HMPREF1168_RS02695
   KEGG R03819

15. Phosphopentomutase (PPM), EC 5.4.2.-, 5.4.2.2, 5.4.2.7
   alpha-D-Ribose 1-phosphate ⇌ alpha-D-Ribose 5-phosphate  (cytosol)
   Genes: HMPREF1168_RS01140 or WP_005341326.1
   MetaNetX MNXR103115

16. Phosphoribosylpyrophosphate Synthetase (PRPPS), EC 2.7.6.1
   ATP + alpha-D-Ribose 5-phosphate ⇌ AMP + H+ + 5-Phospho-alpha-D-ribose 1-diphosphate  (cytosol)
   Genes: FOB40_RS09070 [WP_005343846.1] or HMPREF1168_RS09425
   MetaNetX MNXR103215

17. Ribose-5-Phosphate Isomerase (RPI), EC 5.3.1.6
   alpha-D-Ribose 5-phosphate ⇌ D-ribulose 5-phosphate(2-)  (cytosol)
   Genes: 1073383.3.3531_39.peg
   MetaNetX MNXR104084

18. Ribulose 5-Phosphate 3-Epimerase (RPE), EC 5.1.3.1
   D-ribulose 5-phosphate(2-) ⇌ D-xylulose 5-phosphate(2-)  (cytosol)
   Genes: (HMPREF1168_RS19550 or rpe [WP_005335006.1]) or (WP_041234138.1 or HMPREF1168_RS10735)
   KEGG R01529; MetaNetX MNXR104083

19. Ribokinase (RBK), EC 2.7.1.15
   ATP + D-ribose → ADP + H+ + alpha-D-Ribose 5-phosphate  (cytosol)
   Genes: HMPREF1168_RS13970 or WP_005345390.1
   MetaNetX MNXR103431